1-Acyl-sn-glycero-3-phosphoglycerol (N-C16:1) metabolism (SMP0696723)

Organism: Campylobacter showae CSUNSWCD
Category: Metabolite Pathway / Metabolic
Propagated by homology from SMP0653504

Summary:
The metabolism of 1-Acyl-sn-glycero-3-phosphoethanolamine compounds represents a tightly coordinated sequence of biosynthetic and degradative processes that connect lipid metabolism with central carbon pathways such as glycolysis. The pathway typically begins with the formation of glycerol 3-phosphate, generated through the NADPH-dependent reduction of dihydroxyacetone phosphate (DHAP) by glycerol-3-phosphate dehydrogenase, linking the lipid pathway to glycolytic intermediates. This glycerol 3-phosphate then serves as a foundational scaffold for phospholipid biosynthesis. In the first acylation step, glycerol-3-phosphate acyltransferase transfers an acyl group from a corresponding acyl-CoA (such as lauroyl-, myristoyl-, or palmitoyl-CoA) to the sn-1 position, producing a lysophosphatidic acid (LysoPA) species. A second acyl chain, typically unsaturated, is added at the sn-2 position by 1-acylglycerol-3-phosphate O-acyltransferase, forming a fully acylated phosphatidic acid (PA). This PA is then activated by CDP-diglyceride synthetase using cytidine triphosphate (CTP) to yield CDP-diacylglycerol (CDP-DG), a key intermediate in the biosynthesis of phospholipids. Through the action of phosphatidylserine synthase, L-serine is incorporated to form phosphatidylserine (PS), which is subsequently decarboxylated by phosphatidylserine decarboxylase to produce phosphatidylethanolamine (PE). This PE can then undergo N-acylation of its ethanolamine headgroup, catalyzed by phospholipase A1, which transfers an additional acyl group (often saturated) from an acyl-CoA to form 1-Acyl-sn-glycero-3-phosphoethanolamine (N-acyl-PE). At this point, the N-acyl-PE molecule may function as a membrane-associated signaling or structural lipid. However, it can also be routed back into central metabolism. Glycerophosphoryl diester phosphodiesterase hydrolyzes the compound to yield 1-acyl-sn-glycerol 3-phosphate, ethanolamine, and a proton. The liberated ethanolamine is further catabolized by ethanolamine ammonia-lyase, which converts it into acetaldehyde and ammonia. Acetaldehyde is then oxidized by acetaldehyde dehydrogenase in the presence of NAD⁺ and Coenzyme A to form acetyl-CoA, a core metabolic intermediate that feeds directly into the TCA cycle or glycolysis via the acetyl-CoA.